One subsystem of Pseudomonas_E_sp__S36_bc31__testmultiplegenomes_RAST_fbamodel_SEED_model (TheMEMOLab/SalmonMicrobialGenomeAtlas_SMGA), a genome-scale metabolic model of an organism or community that the file does not name: 72 reactions and 67 genes.
The model file names no subsystems; reactions are grouped by the subsystem or pathway that their identifiers have in BiGG, VMH, KEGG or MetaCyc, so a group may be only a fragment of its pathway.

1. ATP:AMP phosphotransferase, EC 2.7.4.3
   ATP + AMP + H+ <=> 2 ADP  (cytosol_0)
   Genes: Pseudomonas_E_sp._S36_bc31__testmultiplegenomes.RAST.CDS.3006

2. ATP:sulfate adenylyltransferase, EC 2.7.7.4
   ATP + Sulfate <=> PPi + APS  (cytosol_0)
   Genes: Pseudomonas_E_sp._S36_bc31__testmultiplegenomes.RAST.CDS.3214 or Pseudomonas_E_sp._S36_bc31__testmultiplegenomes.RAST.CDS.3213

3. ATP:adenylylsulfate 3'-phosphotransferase, EC 2.7.1.25
   ATP + APS => ADP + 3-phosphoadenylylsulfate + H+  (cytosol_0)
   Genes: Pseudomonas_E_sp._S36_bc31__testmultiplegenomes.RAST.CDS.3634 or Pseudomonas_E_sp._S36_bc31__testmultiplegenomes.RAST.CDS.3213

4. XTP pyrophosphohydrolase, EC 3.6.1.-, 3.6.1.19, 3.6.1.66
   H2O + XTP => PPi + 2 H+ + XMP  (cytosol_0)
   Genes: Pseudomonas_E_sp._S36_bc31__testmultiplegenomes.RAST.CDS.4770

5. Xanthosine-5'-phosphate:L-glutamine amido-ligase (AMP-forming), EC 6.3.5.2
   H2O + ATP + L-Glutamine + XMP => PPi + AMP + L-Glutamate + 3 H+ + GMP  (cytosol_0)
   Genes: Pseudomonas_E_sp._S36_bc31__testmultiplegenomes.RAST.CDS.5446 or Pseudomonas_E_sp._S36_bc31__testmultiplegenomes.RAST.CDS.5446

6. Guanosine 5'-monophosphate phosphohydrolase, EC 3.1.3.5
   H2O + GMP => Phosphate + Guanosine  (cytosol_0)
   Genes: Pseudomonas_E_sp._S36_bc31__testmultiplegenomes.RAST.CDS.2941 or Pseudomonas_E_sp._S36_bc31__testmultiplegenomes.RAST.CDS.6206 or (Pseudomonas_E_sp._S36_bc31__testmultiplegenomes.RAST.CDS.4487 or Pseudomonas_E_sp._S36_bc31__testmultiplegenomes.RAST.CDS.1656 or Pseudomonas_E_sp._S36_bc31__testmultiplegenomes.RAST.CDS.2941)

7. Guanosine ribohydrolase, EC 3.2.2.1, 3.2.2.8
   H2O + Guanosine <=> D-Ribose + Guanine  (cytosol_0)
   Genes: Pseudomonas_E_sp._S36_bc31__testmultiplegenomes.RAST.CDS.2011

8. Xanthosine ribohydrolase, EC 3.2.2.1, 3.2.2.8
   H2O + Xanthosine <=> D-Ribose + XAN  (cytosol_0)
   Genes: Pseudomonas_E_sp._S36_bc31__testmultiplegenomes.RAST.CDS.2011

9. Inosine ribohydrolase, EC 3.2.2.1, 3.2.2.2, 3.2.2.8
   H2O + Inosine <=> D-Ribose + HYXN  (cytosol_0)
   Genes: Pseudomonas_E_sp._S36_bc31__testmultiplegenomes.RAST.CDS.2011

10. IMP diphosphate phospho D ribosyltransferase, EC 2.4.2.8
   PRPP + HYXN => PPi + H+ + IMP  (cytosol_0)
   Genes: Pseudomonas_E_sp._S36_bc31__testmultiplegenomes.RAST.CDS.5258

11. IMP:L-aspartate ligase (GDP-forming), EC 6.3.4.4
   GTP + L-Aspartate + IMP => Phosphate + GDP + 2 H+ + Adenylosuccinate  (cytosol_0)
   Genes: Pseudomonas_E_sp._S36_bc31__testmultiplegenomes.RAST.CDS.3583

12. N6 1 2 dicarboxyethylAMP AMP lyase fumarate forming, EC 4.3.2.2
   Adenylosuccinate <=> AMP + Fumarate  (cytosol_0)
   Genes: Pseudomonas_E_sp._S36_bc31__testmultiplegenomes.RAST.CDS.449 or Pseudomonas_E_sp._S36_bc31__testmultiplegenomes.RAST.CDS.449

13. 1 5 Phosphoribosyl 5 amino 4 N succinocarboxamide imidazole AMP lyase, EC 4.3.2.2
   SAICAR <=> H+ + Fumarate + AICAR  (cytosol_0)
   Genes: Pseudomonas_E_sp._S36_bc31__testmultiplegenomes.RAST.CDS.449

14. 1 5 Phosphoribosyl 5 amino 4 imidazolecarboxamide pyrophosphate phosphoribosyltransferase, EC 2.4.2.7
   PPi + H+ + AICAR <=> PRPP + 5-Amino-4-imidazolecarboxyamide  (cytosol_0)
   Genes: Pseudomonas_E_sp._S36_bc31__testmultiplegenomes.RAST.CDS.2198

15. AMP diphosphate phospho D ribosyltransferase, EC 2.4.2.7, 2.4.2.8
   PRPP + Adenine => PPi + AMP + H+  (cytosol_0)
   Genes: Pseudomonas_E_sp._S36_bc31__testmultiplegenomes.RAST.CDS.2198

16. 5 phosphoribosylamine diphosphate phospho alpha D ribosyltransferase glutamate amidating, EC 2.4.2.14
   H2O + L-Glutamine + PRPP => PPi + L-Glutamate + H+ + 5-Phosphoribosylamine  (cytosol_0)
   Genes: Pseudomonas_E_sp._S36_bc31__testmultiplegenomes.RAST.CDS.2102

17. 5-Phospho-D-ribosylamine:glycine ligase (ADP-forming), EC 6.3.4.13
   ATP + Glycine + 5-Phosphoribosylamine => ADP + Phosphate + H+ + GAR  (cytosol_0)
   Genes: Pseudomonas_E_sp._S36_bc31__testmultiplegenomes.RAST.CDS.3483

18. 10 Formyltetrahydrofolate 5 phosphoribosylglycinamide formyltransferase, EC 2.1.2.2
   10-Formyltetrahydrofolate + GAR <=> H+ + Tetrahydrofolate + N-Formyl-GAR  (cytosol_0)
   Genes: Pseudomonas_E_sp._S36_bc31__testmultiplegenomes.RAST.CDS.21

19. 10 Formyltetrahydrofolate 5 phosphoribosyl 5 amino 4 imidazolecarboxamide formyltransferase, EC 2.1.2.3
   10-Formyltetrahydrofolate + AICAR <=> Tetrahydrofolate + FAICAR  (cytosol_0)
   Genes: Pseudomonas_E_sp._S36_bc31__testmultiplegenomes.RAST.CDS.3482

20. IMP 1,2-hydrolase (decyclizing), EC 2.1.2.3, 3.5.4.10
   H2O + IMP <=> FAICAR  (cytosol_0)
   Genes: Pseudomonas_E_sp._S36_bc31__testmultiplegenomes.RAST.CDS.3482

21. 5 Phosphoribosylformylglycinamide L glutamine amido ligase ADP forming, EC 6.3.5.3
   H2O + ATP + L-Glutamine + N-Formyl-GAR => ADP + Phosphate + L-Glutamate + H+ + 5'-Phosphoribosylformylglycinamidine  (cytosol_0)
   Genes: Pseudomonas_E_sp._S36_bc31__testmultiplegenomes.RAST.CDS.3078 and Pseudomonas_E_sp._S36_bc31__testmultiplegenomes.RAST.CDS.3078

22. 2 Formamido N1 5 phosphoribosylacetamidine cyclo ligase ADP forming, EC 6.3.3.1
   ATP + 5'-Phosphoribosylformylglycinamidine => ADP + Phosphate + H+ + AIR  (cytosol_0)
   Genes: Pseudomonas_E_sp._S36_bc31__testmultiplegenomes.RAST.CDS.22

23. 5 amino 1 5 phospho D ribosylimidazole carbon dioxide ligase ADP forming, EC 6.3.4.18
   ATP + H2CO3 + AIR => ADP + Phosphate + H+ + 5-phosphoribosyl-5-carboxyaminoimidazole  (cytosol_0)
   Genes: Pseudomonas_E_sp._S36_bc31__testmultiplegenomes.RAST.CDS.4320

24. 5-carboxyamino-1-(5-phospho-D-ribosyl)imidazole carboxymutase, EC 5.4.99.18
   5-phosphoribosyl-5-carboxyaminoimidazole <=> 5'-Phosphoribosyl-4-carboxy-5-aminoimidazole  (cytosol_0)
   Genes: Pseudomonas_E_sp._S36_bc31__testmultiplegenomes.RAST.CDS.4319

25. 1 5 Phosphoribosyl 5 amino 4 carboxyimidazole L aspartate ligase ADP forming, EC 6.3.2.6
   ATP + L-Aspartate + 5'-Phosphoribosyl-4-carboxy-5-aminoimidazole => ADP + Phosphate + H+ + SAICAR  (cytosol_0)
   Genes: Pseudomonas_E_sp._S36_bc31__testmultiplegenomes.RAST.CDS.2694

26. GMP diphosphate 5 phospho alpha D ribosyltransferase, EC 2.4.2.22, 2.4.2.7, 2.4.2.8
   PRPP + Guanine => PPi + H+ + GMP  (cytosol_0)
   Genes: Pseudomonas_E_sp._S36_bc31__testmultiplegenomes.RAST.CDS.5258

27. ATP GMP phosphotransferase, EC 2.7.4.8
   ATP + H+ + GMP <=> ADP + GDP  (cytosol_0)
   Genes: Pseudomonas_E_sp._S36_bc31__testmultiplegenomes.RAST.CDS.4385

28. XMP:pyrophosphate phosphoribosyltransferase, EC 2.4.2.22, 2.4.2.8
   PRPP + XAN => PPi + H+ + XMP  (cytosol_0)
   Genes: Pseudomonas_E_sp._S36_bc31__testmultiplegenomes.RAST.CDS.4428

29. Xanthosine 5'-phosphate phosphohydrolase, EC 3.1.3.5
   H2O + XMP => Phosphate + Xanthosine  (cytosol_0)
   Genes: Pseudomonas_E_sp._S36_bc31__testmultiplegenomes.RAST.CDS.2941 or Pseudomonas_E_sp._S36_bc31__testmultiplegenomes.RAST.CDS.6206 or (Pseudomonas_E_sp._S36_bc31__testmultiplegenomes.RAST.CDS.2941 or Pseudomonas_E_sp._S36_bc31__testmultiplegenomes.RAST.CDS.1656 or Pseudomonas_E_sp._S36_bc31__testmultiplegenomes.RAST.CDS.4487)

30. IMP:NAD+ oxidoreductase, EC 1.1.1.205
   H2O + NAD + IMP <=> NADH + H+ + XMP  (cytosol_0)
   Genes: Pseudomonas_E_sp._S36_bc31__testmultiplegenomes.RAST.CDS.5445

31. Inosine 5'-monophosphate phosphohydrolase, EC 3.1.3.5, 3.1.3.99
   H2O + IMP => Phosphate + Inosine  (cytosol_0)
   Genes: Pseudomonas_E_sp._S36_bc31__testmultiplegenomes.RAST.CDS.2941 or Pseudomonas_E_sp._S36_bc31__testmultiplegenomes.RAST.CDS.6206 or (Pseudomonas_E_sp._S36_bc31__testmultiplegenomes.RAST.CDS.1656 or Pseudomonas_E_sp._S36_bc31__testmultiplegenomes.RAST.CDS.4487 or Pseudomonas_E_sp._S36_bc31__testmultiplegenomes.RAST.CDS.2941)

32. hypoxanthine NAD plus oxidoreductase, EC 1.17.1.4
   H2O + NAD + HYXN <=> NADH + H+ + XAN  (cytosol_0)
   Genes: Pseudomonas_E_sp._S36_bc31__testmultiplegenomes.RAST.CDS.2211 or Pseudomonas_E_sp._S36_bc31__testmultiplegenomes.RAST.CDS.1817 or Pseudomonas_E_sp._S36_bc31__testmultiplegenomes.RAST.CDS.2210 or Pseudomonas_E_sp._S36_bc31__testmultiplegenomes.RAST.CDS.2210

33. xanthine:NAD+ oxidoreductase, EC 1.1.1.204, 1.17.1.4
   H2O + NAD + XAN => NADH + H+ + Urate  (cytosol_0)
   Genes: Pseudomonas_E_sp._S36_bc31__testmultiplegenomes.RAST.CDS.1817 or (Pseudomonas_E_sp._S36_bc31__testmultiplegenomes.RAST.CDS.2210 and Pseudomonas_E_sp._S36_bc31__testmultiplegenomes.RAST.CDS.2211 and Pseudomonas_E_sp._S36_bc31__testmultiplegenomes.RAST.CDS.2210)

34. Guanine aminohydrolase, EC 3.5.4.3
   H2O + H+ + Guanine => NH3 + XAN  (cytosol_0)
   Genes: Pseudomonas_E_sp._S36_bc31__testmultiplegenomes.RAST.CDS.3413 or Pseudomonas_E_sp._S36_bc31__testmultiplegenomes.RAST.CDS.2213

35. guanosine 3 5 bisdiphosphate 3 diphosphohydrolase, EC 3.1.7.2
   H2O + Guanosine 3',5'-bis(diphosphate) => PPi + GDP  (cytosol_0)
   Genes: Pseudomonas_E_sp._S36_bc31__testmultiplegenomes.RAST.CDS.4383

36. AMP phosphoribohydrolase, EC 3.2.2.4
   H2O + AMP <=> ribose-5-phosphate + Adenine  (cytosol_0)
   Genes: Pseudomonas_E_sp._S36_bc31__testmultiplegenomes.RAST.CDS.5024

37. Allantoate amidinohydrolase, EC 3.5.3.4
   H2O + Allantoate <=> Urea + Ureidoglycolate  (cytosol_0)
   Genes: Pseudomonas_E_sp._S36_bc31__testmultiplegenomes.RAST.CDS.2313

38. Urea amidohydrolase, EC 3.5.1.5
   H2O + 2 H+ + Urea => CO2 + 2 NH3  (cytosol_0)
   Genes: (Pseudomonas_E_sp._S36_bc31__testmultiplegenomes.RAST.CDS.3540 and Pseudomonas_E_sp._S36_bc31__testmultiplegenomes.RAST.CDS.3512 and Pseudomonas_E_sp._S36_bc31__testmultiplegenomes.RAST.CDS.3538 and Pseudomonas_E_sp._S36_bc31__testmultiplegenomes.RAST.CDS.3539) or (Pseudomonas_E_sp._S36_bc31__testmultiplegenomes.RAST.CDS.3517 and Pseudomonas_E_sp._S36_bc31__testmultiplegenomes.RAST.CDS.3514 and Pseudomonas_E_sp._S36_bc31__testmultiplegenomes.RAST.CDS.3518)

39. S ureidoglycolate urea lyase glyoxylate forming, EC 4.3.2.3
   Ureidoglycolate <=> Glyoxalate + Urea  (cytosol_0)
   Genes: Pseudomonas_E_sp._S36_bc31__testmultiplegenomes.RAST.CDS.2314

40. ATP GDP phosphotransferase, EC 2.7.4.6
   ATP + GDP <=> ADP + GTP  (cytosol_0)
   Genes: Pseudomonas_E_sp._S36_bc31__testmultiplegenomes.RAST.CDS.5427

41. Adenosine 5'-monophosphate phosphohydrolase, EC 3.1.3.5
   H2O + AMP => Phosphate + Adenosine  (cytosol_0)
   Genes: Pseudomonas_E_sp._S36_bc31__testmultiplegenomes.RAST.CDS.3858 or Pseudomonas_E_sp._S36_bc31__testmultiplegenomes.RAST.CDS.2941 or Pseudomonas_E_sp._S36_bc31__testmultiplegenomes.RAST.CDS.6206

42. Adenosine aminohydrolase, EC 3.5.4.4
   H2O + H+ + Adenosine => NH3 + Inosine  (cytosol_0)
   Genes: Pseudomonas_E_sp._S36_bc31__testmultiplegenomes.RAST.CDS.3418

43. P1 P4 bis5 adenosyl tetraphosphate nucleotidebisphosphohydrolase, EC 3.6.1.41
   H2O + AppppA => 2 ADP  (cytosol_0)
   Genes: Pseudomonas_E_sp._S36_bc31__testmultiplegenomes.RAST.CDS.4824

44. GDP phosphohydrolase, EC 3.6.1.42, 3.6.1.5, 3.6.1.6
   H2O + GDP => Phosphate + 2 H+ + GMP  (cytosol_0)
   Genes: Pseudomonas_E_sp._S36_bc31__testmultiplegenomes.RAST.CDS.3813

45. ATP IDP phosphotransferase, EC 2.7.4.6
   ATP + IDP <=> ADP + ITP  (cytosol_0)
   Genes: Pseudomonas_E_sp._S36_bc31__testmultiplegenomes.RAST.CDS.5427

46. Inosine 5'-triphosphate pyrophosphohydrolase, EC 3.6.1.-, 3.6.1.19, 3.6.1.8
   H2O + ITP => PPi + 2 H+ + IMP  (cytosol_0)
   Genes: Pseudomonas_E_sp._S36_bc31__testmultiplegenomes.RAST.CDS.4770

47. ADPribose ribophosphohydrolase, EC 3.6.1.-, 3.6.1.13, 3.6.1.21
   H2O + ADPribose => AMP + 2 H+ + ribose-5-phosphate  (cytosol_0)
   Genes: Pseudomonas_E_sp._S36_bc31__testmultiplegenomes.RAST.CDS.3620

48. 2 Deoxyadenosine 5 diphosphate oxidized thioredoxin 2 oxidoreductase, EC 1.17.4.1
   ADP + trdrd => H2O + dADP + trdox  (cytosol_0)
   Genes: Pseudomonas_E_sp._S36_bc31__testmultiplegenomes.RAST.CDS.5759 or Pseudomonas_E_sp._S36_bc31__testmultiplegenomes.RAST.CDS.5926

49. ATP dAMP phosphotransferase, EC 2.7.4.11, 2.7.4.3
   ATP + H+ + dAMP <=> ADP + dADP  (cytosol_0)
   Genes: Pseudomonas_E_sp._S36_bc31__testmultiplegenomes.RAST.CDS.3006

50. dATP pyruvate 2 O phosphotransferase, EC 2.7.1.40
   Pyruvate + dATP <=> Phosphoenolpyruvate + H+ + dADP  (cytosol_0)
   Genes: Pseudomonas_E_sp._S36_bc31__testmultiplegenomes.RAST.CDS.5587 or Pseudomonas_E_sp._S36_bc31__testmultiplegenomes.RAST.CDS.2450

51. dGTP pyruvate 2 O phosphotransferase, EC 2.7.1.40
   Pyruvate + dGTP <=> Phosphoenolpyruvate + H+ + dGDP  (cytosol_0)
   Genes: Pseudomonas_E_sp._S36_bc31__testmultiplegenomes.RAST.CDS.5587 or Pseudomonas_E_sp._S36_bc31__testmultiplegenomes.RAST.CDS.2450

52. ATP:(d)GMP phosphotransferase, EC 2.7.4.12, 2.7.4.8
   ATP + H+ + dGMP <=> ADP + dGDP  (cytosol_0)
   Genes: Pseudomonas_E_sp._S36_bc31__testmultiplegenomes.RAST.CDS.4385

53. ATP dGDP phosphotransferase, EC 2.7.4.6
   ATP + dGDP <=> ADP + dGTP  (cytosol_0)
   Genes: Pseudomonas_E_sp._S36_bc31__testmultiplegenomes.RAST.CDS.5427

54. 2 Deoxyguanosine 5 triphosphate diphosphohydrolase, EC 3.6.1.-, 3.6.1.19
   H2O + dGTP => PPi + 2 H+ + dGMP  (cytosol_0)
   Genes: Pseudomonas_E_sp._S36_bc31__testmultiplegenomes.RAST.CDS.5955

55. 2'-Deoxyguanosine 5'-monophosphate phosphohydrolase, EC 3.1.3.5
   H2O + dGMP => Phosphate + Deoxyguanosine  (cytosol_0)
   Genes: (Pseudomonas_E_sp._S36_bc31__testmultiplegenomes.RAST.CDS.2941 or Pseudomonas_E_sp._S36_bc31__testmultiplegenomes.RAST.CDS.1656 or Pseudomonas_E_sp._S36_bc31__testmultiplegenomes.RAST.CDS.4487) or Pseudomonas_E_sp._S36_bc31__testmultiplegenomes.RAST.CDS.2941 or Pseudomonas_E_sp._S36_bc31__testmultiplegenomes.RAST.CDS.6206

56. ATP dADP phosphotransferase, EC 2.7.4.6
   ATP + dADP <=> ADP + dATP  (cytosol_0)
   Genes: Pseudomonas_E_sp._S36_bc31__testmultiplegenomes.RAST.CDS.5427

57. GTP pyruvate 2 O phosphotransferase, EC 2.7.1.40
   Pyruvate + GTP => GDP + Phosphoenolpyruvate + H+  (cytosol_0)
   Genes: Pseudomonas_E_sp._S36_bc31__testmultiplegenomes.RAST.CDS.5587 or Pseudomonas_E_sp._S36_bc31__testmultiplegenomes.RAST.CDS.2450

58. ATP GTP 3 diphosphotransferase, EC 2.7.6.5
   ATP + GTP => AMP + 2 H+ + Guanosine 5'-triphosphate,3'-diphosphate  (cytosol_0)
   Genes: Pseudomonas_E_sp._S36_bc31__testmultiplegenomes.RAST.CDS.5954 or Pseudomonas_E_sp._S36_bc31__testmultiplegenomes.RAST.CDS.4383

59. ATP diphosphate lyase cyclizing 3 5 cyclic AMP forming, EC 4.6.1.1
   ATP => PPi + H+ + cAMP  (cytosol_0)
   Genes: Pseudomonas_E_sp._S36_bc31__testmultiplegenomes.RAST.CDS.4456

60. Adenosine 3',5'-phosphate 5'-nucleotidohydrolase, EC 3.1.4.17, 3.1.4.53
   H2O + cAMP <=> AMP + H+  (cytosol_0)
   Genes: Pseudomonas_E_sp._S36_bc31__testmultiplegenomes.RAST.CDS.3618

61. GTP phosphohydrolase (vesicle-releasing), EC 3.6.1.15, 3.6.1.5, 3.6.5.1
   H2O + GTP => Phosphate + GDP + H+  (cytosol_0)
   Genes: Pseudomonas_E_sp._S36_bc31__testmultiplegenomes.RAST.CDS.3598

62. 2'-Deoxyadenosine 5'-monophosphate phosphohydrolase, EC 3.1.3.5
   H2O + dAMP => Phosphate + Deoxyadenosine  (cytosol_0)
   Genes: Pseudomonas_E_sp._S36_bc31__testmultiplegenomes.RAST.CDS.6206 or Pseudomonas_E_sp._S36_bc31__testmultiplegenomes.RAST.CDS.2941 or (Pseudomonas_E_sp._S36_bc31__testmultiplegenomes.RAST.CDS.2941 or Pseudomonas_E_sp._S36_bc31__testmultiplegenomes.RAST.CDS.1656 or Pseudomonas_E_sp._S36_bc31__testmultiplegenomes.RAST.CDS.4487)

63. Deoxyadenosine aminohydrolase, EC 3.5.4.4
   H2O + H+ + Deoxyadenosine => NH3 + Deoxyinosine  (cytosol_0)
   Genes: Pseudomonas_E_sp._S36_bc31__testmultiplegenomes.RAST.CDS.3418

64. GTP diphosphohydrolase diphosphate forming, EC 3.6.1.19, 3.6.1.8
   H2O + GTP => PPi + 2 H+ + GMP  (cytosol_0)
   Genes: Pseudomonas_E_sp._S36_bc31__testmultiplegenomes.RAST.CDS.5955

65. 2 Deoxyguanosine 5 diphosphate oxidized thioredoxin 2 oxidoreductase, EC 1.17.4.1
   GDP + trdrd => H2O + dGDP + trdox  (cytosol_0)
   Genes: (Pseudomonas_E_sp._S36_bc31__testmultiplegenomes.RAST.CDS.4497 or Pseudomonas_E_sp._S36_bc31__testmultiplegenomes.RAST.CDS.6105 or Pseudomonas_E_sp._S36_bc31__testmultiplegenomes.RAST.CDS.5 or Pseudomonas_E_sp._S36_bc31__testmultiplegenomes.RAST.CDS.5944) or Pseudomonas_E_sp._S36_bc31__testmultiplegenomes.RAST.CDS.5759 or Pseudomonas_E_sp._S36_bc31__testmultiplegenomes.RAST.CDS.5926

66. ATP:carbamate phosphotransferase, EC 2.7.2.2
   ATP + CO2 + NH3 <=> ADP + 2 H+ + Carbamoylphosphate  (cytosol_0)
   Genes: Pseudomonas_E_sp._S36_bc31__testmultiplegenomes.RAST.CDS.5658

67. ATP diphosphohydrolase diphosphate forming, EC 3.6.1.8
   H2O + ATP => PPi + AMP + 2 H+  (cytosol_0)
   Genes: Pseudomonas_E_sp._S36_bc31__testmultiplegenomes.RAST.CDS.5955 or Pseudomonas_E_sp._S36_bc31__testmultiplegenomes.RAST.CDS.1512

68. 5-Hydroxyisourate amidohydrolase, EC 3.5.2.17
   H2O + 5-Hydroxyisourate => H+ + 5-Hydroxy-2-oxo-4-ureido-2,5-dihydro-1H-imidazole-5-carboxylate  (cytosol_0)
   Genes: Pseudomonas_E_sp._S36_bc31__testmultiplegenomes.RAST.CDS.3945 or Pseudomonas_E_sp._S36_bc31__testmultiplegenomes.RAST.CDS.2310

69. rxn04457
   5-Hydroxy-2-oxo-4-ureido-2,5-dihydro-1H-imidazole-5-carboxylate => CO2 + (R)-Allantoin  (cytosol_0)
   Genes: unknown gene

70. 5-hydroxy-2-oxo-4-ureido-2,5-dihydro-1H-imidazole-5-carboxylate carboxy-lyase [(S)-allantoin-forming], EC 4.1.1.97
   H+ + 5-Hydroxy-2-oxo-4-ureido-2,5-dihydro-1H-imidazole-5-carboxylate => CO2 + (S)-(+)-allantoin  (cytosol_0)
   Genes: Pseudomonas_E_sp._S36_bc31__testmultiplegenomes.RAST.CDS.2312

71. ATP dIDP phosphotransferase, EC 2.7.4.6
   ATP + dIDP <=> ADP + dITP  (cytosol_0)
   Genes: Pseudomonas_E_sp._S36_bc31__testmultiplegenomes.RAST.CDS.5427

72. 2'-Deoxyinosine-5'-triphosphate pyrophosphohydrolase, EC 3.6.1.-, 3.6.1.19
   H2O + dITP => PPi + 2 H+ + dIMP  (cytosol_0)
   Genes: Pseudomonas_E_sp._S36_bc31__testmultiplegenomes.RAST.CDS.4770

Genes: Pseudomonas_E_sp._S36_bc31__testmultiplegenomes.RAST.CDS.3006, Pseudomonas_E_sp._S36_bc31__testmultiplegenomes.RAST.CDS.3214, Pseudomonas_E_sp._S36_bc31__testmultiplegenomes.RAST.CDS.3213, Pseudomonas_E_sp._S36_bc31__testmultiplegenomes.RAST.CDS.5258, Pseudomonas_E_sp._S36_bc31__testmultiplegenomes.RAST.CDS.449, Pseudomonas_E_sp._S36_bc31__testmultiplegenomes.RAST.CDS.2198, Pseudomonas_E_sp._S36_bc31__testmultiplegenomes.RAST.CDS.2211, Pseudomonas_E_sp._S36_bc31__testmultiplegenomes.RAST.CDS.1817, Pseudomonas_E_sp._S36_bc31__testmultiplegenomes.RAST.CDS.2210, Pseudomonas_E_sp._S36_bc31__testmultiplegenomes.RAST.CDS.4770, Pseudomonas_E_sp._S36_bc31__testmultiplegenomes.RAST.CDS.3618, Pseudomonas_E_sp._S36_bc31__testmultiplegenomes.RAST.CDS.3634, Pseudomonas_E_sp._S36_bc31__testmultiplegenomes.RAST.CDS.4383, Pseudomonas_E_sp._S36_bc31__testmultiplegenomes.RAST.CDS.2941, Pseudomonas_E_sp._S36_bc31__testmultiplegenomes.RAST.CDS.6206, Pseudomonas_E_sp._S36_bc31__testmultiplegenomes.RAST.CDS.4487, Pseudomonas_E_sp._S36_bc31__testmultiplegenomes.RAST.CDS.1656, Pseudomonas_E_sp._S36_bc31__testmultiplegenomes.RAST.CDS.5024, Pseudomonas_E_sp._S36_bc31__testmultiplegenomes.RAST.CDS.5587, Pseudomonas_E_sp._S36_bc31__testmultiplegenomes.RAST.CDS.2450, Pseudomonas_E_sp._S36_bc31__testmultiplegenomes.RAST.CDS.5446, Pseudomonas_E_sp._S36_bc31__testmultiplegenomes.RAST.CDS.2313, Pseudomonas_E_sp._S36_bc31__testmultiplegenomes.RAST.CDS.2011, Pseudomonas_E_sp._S36_bc31__testmultiplegenomes.RAST.CDS.2102, Pseudomonas_E_sp._S36_bc31__testmultiplegenomes.RAST.CDS.5427, Pseudomonas_E_sp._S36_bc31__testmultiplegenomes.RAST.CDS.3858, Pseudomonas_E_sp._S36_bc31__testmultiplegenomes.RAST.CDS.3583, Pseudomonas_E_sp._S36_bc31__testmultiplegenomes.RAST.CDS.4824, Pseudomonas_E_sp._S36_bc31__testmultiplegenomes.RAST.CDS.4385, Pseudomonas_E_sp._S36_bc31__testmultiplegenomes.RAST.CDS.2694, Pseudomonas_E_sp._S36_bc31__testmultiplegenomes.RAST.CDS.3813, Pseudomonas_E_sp._S36_bc31__testmultiplegenomes.RAST.CDS.4428, Pseudomonas_E_sp._S36_bc31__testmultiplegenomes.RAST.CDS.3482, Pseudomonas_E_sp._S36_bc31__testmultiplegenomes.RAST.CDS.4319, Pseudomonas_E_sp._S36_bc31__testmultiplegenomes.RAST.CDS.3620, Pseudomonas_E_sp._S36_bc31__testmultiplegenomes.RAST.CDS.3483, Pseudomonas_E_sp._S36_bc31__testmultiplegenomes.RAST.CDS.5759, Pseudomonas_E_sp._S36_bc31__testmultiplegenomes.RAST.CDS.5926, Pseudomonas_E_sp._S36_bc31__testmultiplegenomes.RAST.CDS.5954, Pseudomonas_E_sp._S36_bc31__testmultiplegenomes.RAST.CDS.4456, Pseudomonas_E_sp._S36_bc31__testmultiplegenomes.RAST.CDS.3540, Pseudomonas_E_sp._S36_bc31__testmultiplegenomes.RAST.CDS.3512, Pseudomonas_E_sp._S36_bc31__testmultiplegenomes.RAST.CDS.3538, Pseudomonas_E_sp._S36_bc31__testmultiplegenomes.RAST.CDS.3539, Pseudomonas_E_sp._S36_bc31__testmultiplegenomes.RAST.CDS.3517, Pseudomonas_E_sp._S36_bc31__testmultiplegenomes.RAST.CDS.3514, Pseudomonas_E_sp._S36_bc31__testmultiplegenomes.RAST.CDS.3518, Pseudomonas_E_sp._S36_bc31__testmultiplegenomes.RAST.CDS.22, Pseudomonas_E_sp._S36_bc31__testmultiplegenomes.RAST.CDS.2314, Pseudomonas_E_sp._S36_bc31__testmultiplegenomes.RAST.CDS.5445, Pseudomonas_E_sp._S36_bc31__testmultiplegenomes.RAST.CDS.3598, Pseudomonas_E_sp._S36_bc31__testmultiplegenomes.RAST.CDS.5955, Pseudomonas_E_sp._S36_bc31__testmultiplegenomes.RAST.CDS.3078, Pseudomonas_E_sp._S36_bc31__testmultiplegenomes.RAST.CDS.4497, Pseudomonas_E_sp._S36_bc31__testmultiplegenomes.RAST.CDS.6105, Pseudomonas_E_sp._S36_bc31__testmultiplegenomes.RAST.CDS.5, Pseudomonas_E_sp._S36_bc31__testmultiplegenomes.RAST.CDS.5944, Pseudomonas_E_sp._S36_bc31__testmultiplegenomes.RAST.CDS.5658, Pseudomonas_E_sp._S36_bc31__testmultiplegenomes.RAST.CDS.1512, Pseudomonas_E_sp._S36_bc31__testmultiplegenomes.RAST.CDS.3945, Pseudomonas_E_sp._S36_bc31__testmultiplegenomes.RAST.CDS.2310, Pseudomonas_E_sp._S36_bc31__testmultiplegenomes.RAST.CDS.3413, Pseudomonas_E_sp._S36_bc31__testmultiplegenomes.RAST.CDS.2213, Pseudomonas_E_sp._S36_bc31__testmultiplegenomes.RAST.CDS.4320, Pseudomonas_E_sp._S36_bc31__testmultiplegenomes.RAST.CDS.21, Pseudomonas_E_sp._S36_bc31__testmultiplegenomes.RAST.CDS.3418, Pseudomonas_E_sp._S36_bc31__testmultiplegenomes.RAST.CDS.2312

Subsystem: Purine metabolism